Drug metabolism in Enterococcus faecium 2006 70 121
Subsystem of AGORA2 Enterococcus faecium 2006 70 121, a genome-scale metabolic model of Enterococcus faecium 2006 70 121, version 2.01. It holds 4 reactions and 2 genes.

reaction | equation | compartment | EC | gene rule | PMID
CAP_NR: Chloramphenicol Microbiota nitroreduction | Chloramphenicol + proton + Nicotinamide adenine dinucleotide phosphate - reduced <=> Water + Nicotinamide adenine dinucleotide phosphate + Nitrosochloramphenicol | cytosol | - | 1157417.3.39.peg | -
CZP_NR: Clonazepam Microbiota nitroreduction | Clonazepam + 3 proton + 3 Nicotinamide adenine dinucleotide phosphate - reduced <=> 7-Aminoclonazepam + 2 Water + 3 Nicotinamide adenine dinucleotide phosphate | cytosol | - | 1157417.3.39.peg | -
DFDCYTDD: Cytidine Deaminase (Gemcitabine) | Gemcitabine + Water + proton => 2,2-Difluorodeoxyuridine + Ammonium | cytosol | - | 1157417.3.2168.peg | -
NZP_NR: Nitrazepam Microbiota nitroreduction | 3 proton + 3 Nicotinamide adenine dinucleotide phosphate - reduced + Nitrazepam, Benzalin, Neozepam <=> 7-Amino Nitrozepam + 2 Water + 3 Nicotinamide adenine dinucleotide phosphate | cytosol | - | 1157417.3.39.peg | -